Inositol phosphate metabolism in Helicobacter pylori UM066
Subsystem of 1321940.5 (emmamglass/Bacterial_Pathogens_GENRE_Database), a genome-scale metabolic model of Helicobacter pylori UM066. It holds 3 reactions and 1 gene.
The model file names no subsystems; reactions are grouped by the subsystem or pathway that their identifiers have in BiGG, VMH, KEGG or MetaCyc, so a group may be only a fragment of its pathway.
Identifiers like brz:CFK38_02575 are KEGG genes, often of other species, which seem to stand in for this genome's matching genes.

- (+)-chiro-inositol + NAD <-> (2R,3R,4S,5S,6R)-2,3,4,5,6-pentahydroxycyclohexanone + NADH + H+ in the cytosol. D-Chiro-Inositol:Nad+ Oxidoreductase (EC 1.1.1.18, 1.1.1.369), encoded by brz:CFK38_02575.
- L-Inositol + CDP-diacylglycerol <-> 1-Phosphatidyl-myo-inositol + CMP + H+ in the cytosol. CDPdiacylglycerol:myo-inositol 3-phosphatidyltransferase (EC 2.7.8.11), no gene assigned.
- H2O + 1-Phosphatidyl-myo-inositol <-> Inositol 1-phosphate + H+ + 1,2-Diacyl-sn-glycerol in the cytosol. 1-Phosphatidyl-D-myo-inositol inositolphosphohydrolase (EC 3.1.4.3, 4.6.1.13), no gene assigned.